Pyrimidine Conversions in an organism or community that the file does not name
Subsystem of 2015_07_28_model (marichards/methanococcus), a genome-scale metabolic model of an organism or community that the file does not name. It holds 8 reactions and 5 genes.

1. P1,P4-Bis(5'-nucleosyl)-tetraphosphate nucleotidohydrolase (rxn00714_c0), EC 3.6.1.17
   H2O + UppppU -> UMP + UTP  (cytosol)
   Genes: mmp0331

2. UTP:ammonia ligase(ADP-forming) (rxn00410_c0), EC 6.3.4.2
   ATP + NH3 + UTP <-> 2 H + Phosphate + ADP + CTP  (cytosol)
   Genes: mmp0893

3. UTP:ammonia ligase(ADP-forming) (rxn00412_c0), EC 6.3.4.2
   H2O + ATP + L-Glutamine + UTP -> 2 H + Phosphate + ADP + CTP + L-Glutamate  (cytosol)
   Genes: mmp0893

4. ATP:CMP phosphotransferase (rxn01219_c0), EC 2.7.4.14
   ATP + dCMP <-> ADP + dCDP  (cytosol)
   Genes: mmp0626

5. ATP:dTMP phosphotransferase (rxn01513_c0), EC 2.7.4.12, 2.7.4.9
   ATP + dTMP <-> ADP + dTDP  (cytosol)
   Genes: mmp1034

6. ATP:CMP phosphotransferase (rxn00364_c0), EC 2.7.4.14
   ATP + CMP <-> ADP + CDP  (cytosol)
   Genes: mmp0626

7. 5-Methylcytosine aminohydrolase (rxn01025_c0), EC 3.5.4.1
   H + H2O + 5-Methylcytosine -> NH3 + Thymine  (cytosol)
   Genes: mmp0869

8. ITP:cytidine 5'-phosphotransferase (rxn00707_c0), EC 2.7.1.48
   ITP + Cytidine <-> CMP + IDP  (cytosol)
   Genes: mmp0626